One subsystem of 487.517 (emmamglass/PATHGENN), a genome-scale metabolic model of Neisseria meningitidis: 41 reactions.
The model file names no subsystems; reactions are grouped by the subsystem or pathway that their identifiers have in BiGG, VMH, KEGG or MetaCyc, so a group may be only a fragment of its pathway.

reaction | equation | compartment | EC | gene rule | PMID
deoxyadenosine transport via diffusion (extracellular to periplasm) | Deoxyadenosine [extracellular] <-> Deoxyadenosine [cytosol] | several | - | - | -
TRANS-RXN-227.cm | Citrulline [extracellular] <-> Citrulline [cytosol] | several | - | - | -
guanosine transport via diffusion (extracellular to periplasm) | Guanosine [extracellular] <-> Guanosine [cytosol] | several | - | - | -
Cotransport of L-cysteine and H+ | 2 H+ [extracellular] + 2 L-Cysteine [extracellular] <-> 2 H+ [cytosol] + 2 L-Cysteine [cytosol] | several | - | - | -
Folate Transport (Plasma Membrane) | Folate [extracellular] <-> Folate [cytosol] | several | - | - | -
L-asparagine transport via ABC system (periplasm) | H2O [extracellular] + ATP [cytosol] + L-Asparagine [extracellular] -> ADP [cytosol] + Phosphate [cytosol] + H+ [cytosol] + L-Asparagine [cytosol] | several | 3.6.3.21 | - | -
Nonpolar-Amino-Acid-Transporting Atpase | H2O [extracellular] + ATP [cytosol] + L-Tryptophan [extracellular] -> ADP [cytosol] + Phosphate [cytosol] + L-Tryptophan [cytosol] + H+ [cytosol] | several | 3.6.3.22 | - | -
Atp Phosphohydrolase (Polar-Amino-Acid-Importing) | L-Threonine [extracellular] + H2O [extracellular] + ATP [cytosol] -> ADP [cytosol] + Phosphate [cytosol] + H+ [cytosol] + L-Threonine [cytosol] | several | 3.6.3.21 | - | -
Oxaloacetate Decarboxylase (na pump) | Oxaloacetate [extracellular] + 2 Na+ [extracellular] + H+ [extracellular] <-> 2 Na+ [cytosol] + CO2 [cytosol] + Pyruvate [cytosol] | several | - | - | -
L-valine transport via ABC system (periplasm) | H2O [extracellular] + ATP [cytosol] + L-Valine [extracellular] -> ADP [cytosol] + Phosphate [cytosol] + H+ [cytosol] + L-Valine [cytosol] | several | 3.6.3.22 | - | -
Nicotinamide Transport | Nicotinamide [extracellular] <-> Nicotinamide [cytosol] | several | - | - | -
Light_rxn_1 | 2 NADPH [cytosol] + O2 [cytosol] + 14 H+ [cytosol] -> 2 H2O [extracellular] + 2 NADP [cytosol] + 12 H+ [extracellular] | several | - | - | -
Vitamin B6 Transport (Plasma Membrane) | Pyridoxol [extracellular] <-> Pyridoxol [cytosol] | several | - | - | -
Cotransport of L-methionine and H+ | 2 L-Methionine [extracellular] + 2 H+ [extracellular] <-> 2 L-Methionine [cytosol] + 2 H+ [cytosol] | several | - | - | -
Cotransport of L-histidine and H+ | 2 H+ [extracellular] + 2 L-Histidine [extracellular] <-> 2 H+ [cytosol] + 2 L-Histidine [cytosol] | several | - | - | -
ATP phosphohydrolase (polar-amino-acid-importing) | L-Tyrosine [extracellular] + H2O [extracellular] + ATP [cytosol] -> ADP [cytosol] + Phosphate [cytosol] + H+ [cytosol] + L-Tyrosine [cytosol] | several | 3.6.3.21 | - | -
Fructose transport via PEP:Pyr PTS (f6p generating) | Phosphoenolpyruvate [cytosol] + D-Fructose [extracellular] -> Pyruvate [cytosol] + D-fructose-6-phosphate [cytosol] | several | - | - | -
sulfate transport exchange via proton symport | Sulfite [extracellular] + H+ [extracellular] <-> H+ [cytosol] + Sulfite [cytosol] | several | - | - | -
Biotin ABC transporter | BIOT [extracellular] + H2O [extracellular] + ATP [cytosol] -> ADP [cytosol] + Phosphate [cytosol] + H+ [cytosol] + BIOT [cytosol] | several | - | - | -
Cotransport of L-phenylalanine and H+ | 2 L-Phenylalanine [extracellular] + 2 H+ [extracellular] <-> 2 L-Phenylalanine [cytosol] + 2 H+ [cytosol] | several | - | - | -
Light_rxn_2 | 3 Phosphate [extracellular] + 3 ADP [cytosol] + 14 H+ [extracellular] <-> 3 H2O [cytosol] + 3 ATP [cytosol] + 11 H+ [cytosol] | several | - | - | -
Chloride/Proton Antiport | 2 Cl- [extracellular] + H+ [extracellular] <-> H+ [cytosol] + 2 Cl- [cytosol] | several | - | - | -
Sulfite Reductase (methylmenaquinone) | 3 methymenaquinol 7 [extracellular] + Sulfite [extracellular] <-> 3 methylmenaquinone 7 [cytosol] + 3 H2O [cytosol] + H2S [cytosol] | several | - | - | -
Tetrathionate Reductase | Tetrathionate [extracellular] + methymenaquinol 7 [extracellular] <-> 2 H2S2O3 [cytosol] + methylmenaquinone 7 [cytosol] | several | - | - | -
Thiamine Transport Via Abc System | Thiamin [extracellular] + H2O [extracellular] + ATP [cytosol] -> ADP [cytosol] + Phosphate [cytosol] + H+ [cytosol] + Thiamin [cytosol] | several | 7.6.2.p | - | -
Rxnbwi-115367.Ce | Co2+ [extracellular] + H2O [extracellular] + ATP [cytosol] <-> ADP [cytosol] + Phosphate [cytosol] + H+ [cytosol] + Co2+ [cytosol] | several | - | - | -
Cotransport of L-leucine and H+ | 2 H+ [extracellular] + 2 L-Leucine [extracellular] <-> 2 H+ [cytosol] + 2 L-Leucine [cytosol] | several | - | - | -
Mg2+-Importing Atpase | H2O [extracellular] + ATP [cytosol] + Mg [extracellular] -> ADP [cytosol] + Phosphate [cytosol] + H+ [cytosol] + Mg [cytosol] | several | 3.6.3.2, 7.2.2.m | - | -
Abc-Type Manganese Permease Complex | Mn2+ [extracellular] + H2O [extracellular] + ATP [cytosol] <-> Mn2+ [cytosol] + ADP [cytosol] + Phosphate [cytosol] + H+ [cytosol] | several | 3.6.3.35, 3.A.1.15.-, 7.2.2.c | - | -
Nonpolar-Amino-Acid-Transporting Atpase | L-Proline [extracellular] + H2O [extracellular] + ATP [cytosol] -> ADP [cytosol] + Phosphate [cytosol] + H+ [cytosol] + L-Proline [cytosol] | several | 3.6.3.22 | - | -
Riboflavin permease | Riboflavin [extracellular] <-> Riboflavin [cytosol] | several | - | - | -
calcium efflux  via ABC system | H2O [extracellular] + ATP [cytosol] + Ca2+ [extracellular] <-> ADP [cytosol] + Phosphate [cytosol] + Ca2+ [cytosol] + H+ [cytosol] | several | 3.6.3.-, 3.6.3.8, 7.2.2.h | - | -
JM_Cre_733 | Oxaloacetate [extracellular] + H+ [extracellular] + Citrate [extracellular] <-> Oxaloacetate [cytosol] + H+ [cytosol] + Citrate [cytosol] | several | - | - | -
Cotransport of L-alanine and H+ | 2 L-Alanine [extracellular] + 2 H+ [extracellular] <-> 2 L-Alanine [cytosol] + 2 H+ [cytosol] | several | - | - | -
D-Glucose Transport Via Pep:Pyr Pts | D-Glucose [extracellular] + Phosphoenolpyruvate [cytosol] -> Pyruvate [cytosol] + D-glucose-6-phosphate [cytosol] | several | - | - | -
Cotransport of L-serine and H+ | 2 L-Serine [extracellular] + 2 H+ [extracellular] <-> 2 L-Serine [cytosol] + 2 H+ [cytosol] | several | - | - | -
sodium independent glutamine/arginine exchange | L-Arginine [extracellular] + L-Glutamine [extracellular] <-> L-Arginine [cytosol] + L-Glutamine [cytosol] | several | - | - | -
L-Lysine Transport Out Via Proton Antiport Reversible | L-Lysine [extracellular] + H+ [extracellular] <-> L-Lysine [cytosol] + H+ [cytosol] | several | - | - | -
Cotransport of L-glycine and H+ | 2 Glycine [extracellular] + 2 H+ [extracellular] <-> 2 Glycine [cytosol] + 2 H+ [cytosol] | several | - | - | -
aspartate-glutamate peroxisomal shuttle | L-Glutamate [extracellular] + L-Aspartate [extracellular] <-> L-Glutamate [cytosol] + L-Aspartate [cytosol] | several | - | - | -
L-Isoleucine Transport In Via Sodium Symport | L-Isoleucine [extracellular] + Na+ [extracellular] <-> L-Isoleucine [cytosol] + Na+ [cytosol] | several | - | - | -

Subsystem: Transport